One subsystem of Lactobacillus gallinarum strain An101 (Tjmoutinho/Lactobacillus), a genome-scale metabolic model of Lactobacillus gallinarum: 6 reactions and 9 genes.
The model file names no subsystems; reactions are grouped by the subsystem or pathway that their identifiers have in BiGG, VMH, KEGG or MetaCyc, so a group may be only a fragment of its pathway.

1. D-xylose aldose-ketose-isomerase, EC 5.3.1.5
   Xylose <=> D-Lyxulose  (cytosol)
   Genes: 52242_._8_._peg_._778

2. UTP:alpha-D-glucose-1-phosphate uridylyltransferase, EC 2.7.7.9
   UTP + Glucose-1-phosphate <=> PPi + UDP-glucose  (cytosol)
   Genes: 52242_._8_._peg_._1289 or 52242_._8_._peg_._1298 or 52242_._8_._peg_._5 or 52242_._8_._peg_._904

3. L-ribulose-5-phosphate 3-epimerase, EC 5.-.-.-, 5.1.3.1, 5.1.3.22
   L-ribulose-5-phosphate <=> L-Xylulose 5-phosphate  (cytosol)
   Genes: 52242_._8_._peg_._1069

4. L-Arabitol:NADP+ 1-oxidoreductase, EC 1.1.1.21
   NADP + L-Lyxitol <=> NADPH + H+ + L-Arabinose  (cytosol)
   Genes: 52242_._8_._peg_._857

5. L-Arabinose aldose-ketose-isomerase, EC 5.3.1.4
   L-Arabinose <=> L-Ribulose  (cytosol)
   Genes: 52242_._8_._peg_._772

6. L-xylulose 1-phosphate glycolaldehyde-lyase (glycerone-phosphate-forming), EC 4.1.2.19
   L-Xylulose 1-phosphate <=> Glycerone-phosphate + Glycolaldehyde  (cytosol)
   Genes: 52242_._8_._peg_._34

Subsystem: Pentose and glucuronate interconversions